Lipopolysaccharide biosynthesis in Haemophilus influenzae biotype aegyptius
Subsystem of 725.21 (emmamglass/PATHGENN), a genome-scale metabolic model of Haemophilus influenzae biotype aegyptius. It holds 21 reactions and 23 genes.
The model file names no subsystems; reactions are grouped by the subsystem or pathway that their identifiers have in BiGG, VMH, KEGG or MetaCyc, so a group may be only a fragment of its pathway.
The model names genes by KEGG entries, such as hif:HIBPF_09010. These are probably homologs, not this organism's own genes.

1. 2-Dehydro-3-deoxy-D-octonate-8-phosphate (rxn32365_c), EC 2.5.1.55, 4.1.2.16
   D-Arabinose5-phosphate + H2O + Phosphoenolpyruvate => 3-Deoxy-D-manno-octulosonate8-phosphate + Phosphate  (cytosol)
   Genes: hif:HIBPF_09010

2. 3-Deoxy-Manno-Octulosonate-8-Phosphatase (rxn32076_c), EC 3.1.3.45
   H2O + 3-Deoxy-D-manno-octulosonate8-phosphate => KDO + Phosphate  (cytosol)
   Genes: hif:HIBPF_05640 or era:ERE_05920

3. CTP:3-deoxy-D-manno-octulosonate cytidylyltransferase (rxn02405_c), EC 2.7.7.38
   CTP + KDO => CMP-KDO + PPi + H+  (cytosol)
   Genes: hif:HIBPF_00550

4. Cmp-3-Deoxy-D-Manno-Oct-2-Ulosonate:(Kdo)-Lipid Iva 3-Deoxy-D-Manno-Oct-2-Ulosonate Transferase (rxn03439_c), EC 2.4.99.13
   CMP-KDO + KDO-lipid IV(A) <=> kdo2-lipid iva + CMP + H+  (cytosol)
   Genes: hor:Hore_18890 or hif:HIBPF_16270 or hhl:Halha_2401

5. LAUROYLACYLTRAN-RXN (rxn20026_c), EC 2.3.1.-, 2.3.1.241
   kdo2-lipid iva + Dodecanoyl-ACP <=> Lauroyl-KDO2-lipid IV(A) + ACP  (cytosol)
   Genes: hif:HIBPF_08740

6. Endotoxin Synthesis (myristoyl transferase) (rxn06848_c), EC 2.3.1.-
   kdo2-lipid a + ACP <=> Lauroyl-KDO2-lipid IV(A) + Myristoyl-ACP  (cytosol)
   Genes: hif:HIBPF_20300 or btrh:F543_17070

7. (R)-3-Hydroxytetradecanoly-[Acyl-Carrier-Protein]:Udp-N-Acetyl-Glucosamine 3-O-(3-Hydroxytetradecanoyl)Transferase (rxn06729_c), EC 2.3.1.129
   HMA + UDP-N-acetylglucosamine + H+ <=> UDP-3-O-(beta-hydroxymyristoyl)-N-acetylglucosamine + ACP  (cytosol)
   Genes: hif:HIBPF_12050

8. LpxC deacetylase (rxn31098_c), EC 3.5.1.108
   H2O + UDP-3-O-(beta-hydroxymyristoyl)-N-acetylglucosamine <=> Acetate + UDP-3-O-(beta-hydroxymyristoyl)-D-glucosamine  (cytosol)
   Genes: hip:CGSHiEE_06325

9. (3R)-3-Hydroxymyristoyl-[Acyl-Carrier Protein]:Udp-3-O-[(3R)-3-Hydroxymyristoyl]-Alpha-D-Glucosamine N-Acetyltransferase (rxn06723_c), EC 2.3.1.191
   UDP-2,3-bis(3-hydroxytetradecanoyl)glucosamine + ACP <=> UDP-3-O-(beta-hydroxymyristoyl)-D-glucosamine + HMA  (cytosol)
   Genes: hif:HIBPF_13960

10. Cmp-3-Deoxy-D-Manno-Oct-2-Ulosonate:Lipid Iva 3-Deoxy-D-Manno-Oct-2-Ulosonate Transferase (rxn03182_c), EC 2.4.99.12
   Lipid IV(A) + CMP-KDO <=> KDO-lipid IV(A) + CMP + H+  (cytosol)
   Genes: hor:Hore_18890 or hif:HIBPF_16270 or hhl:Halha_2401

11. Atp:(Kdo)-Lipid Iva 3-Deoxy-Alpha-D-Manno-Oct-2-Ulopyranose 4-Phosphotransferase (rxn21639_c), EC 2.7.1.166
   ATP + KDO-lipid IV(A) <=> 4-O-Phospho-alpha-Kdo-(2->6)-lipid IVA + ADP + H+  (cytosol)
   Genes: hif:HIBPF_02040

12. sedoheptulose 7-phosphate isomerase (rxn13947_c), EC 5.3.1.28
   Sedoheptulose7-phosphate <=> D-Glycero-D-manno-heptose7-phosphate  (cytosol)
   Genes: hif:HIBPF_10840 or hit:NTHI1959

13. D-glycero-D-manno-heptose 7-phosphate kinase (rxn13941_c), EC 2.7.1.167
   D-Glycero-D-manno-heptose7-phosphate + ATP <=> D-Glycero-D-manno-heptose1-7-bisphosphate + ADP + H+  (cytosol)
   Genes: hif:HIBPF_08730

14. D-Glycero-Beta-D-Manno-Heptose 1,7-Bisphosphate 7-Phosphohydrolase (rxn03919_c), EC 3.1.3.82
   H2O + D-Glycero-D-manno-heptose1-7-bisphosphate <=> Phosphate + D-Glycero-D-manno-heptose1-phosphate  (cytosol)
   Genes: hif:HIBPF_15870

15. D-glycero-D-manno-hepose 1-phosphate adenyltransferase (rxn13940_c), EC 2.7.7.70
   D-Glycero-D-manno-heptose1-phosphate + ATP => ADP-D-glycero-D-manno-heptose + PPi  (cytosol)
   Genes: hif:HIBPF_08730

16. ADP-D-glycero-D-manno-heptose 6-epimerase (rxn03511_c), EC 5.1.3.20
   ADP-D-glycero-D-manno-heptose <=> ADP-L-glycero-D-manno-heptose  (cytosol)
   Genes: hif:HIBPF_11590

17. D-glycero-alpha-D-manno-heptose 7-phosphate aldose-ketose-isomerase (rxn16611_c), EC 5.3.1.28
   Sedoheptulose7-phosphate <=> (5R)-5-[(1R)-1-hydroxy-2-(phosphonatooxy)ethyl]-alpha-D-lyxopyranose  (cytosol)
   Genes: hif:HIBPF_10840 or hit:NTHI1959

18. D-Glycero-Alpha-D-Manno-Heptose 1,7-Bisphosphate 7-Phosphohydrolase (rxn16613_c), EC 3.1.3.83
   (5R)-5-[(1R)-1-hydroxy-2-(phosphonatooxy)ethyl]-1-O-phosphonato-alpha-D-lyxopyranose + H2O <=> 1-O-phosphonato-D-glycero-alpha-D-manno-heptopyranose + Phosphate  (cytosol)
   Genes: hif:HIBPF_15870

19. Udp-2,3-Diacylglucosamine Pyrophosphatase (rxn20046_c), EC 3.6.1.54
   H2O + UDP-2,3-bis(3-hydroxytetradecanoyl)glucosamine => 2 H+ + UMP + Lipid X  (cytosol)
   Genes: hif:HIBPF_15740

20. Udp-2,3-Bis(3-Hydroxytetradecanoyl)Glucosamine:2,3-Bis-(3-Hydroxytetradecanoyl)-Alpha-D-Glucosaminyl-1-Phosphate 2,3-Bis(3-Hydroxytetradecanoyl)-Glucosaminyltransferase (rxn03159_c), EC 2.4.1.182
   UDP-2,3-bis(3-hydroxytetradecanoyl)glucosamine + Lipid X <=> Lipid A disaccharide + UDP  (cytosol)
   Genes: hif:HIBPF_12060 or bacc:BRDCF_p905

21. Lipid-A 4'-Kinase (rxn27286_c), EC 2.7.1.130
   ATP + Lipid A disaccharide <=> ADP + H+ + Lipid IV(A)  (cytosol)
   Genes: hif:HIBPF_00560